L-isoleucine biosynthesis II in an organism or community that the file does not name
Subsystem of BPE_RA9 (Devlin-Moyer/macaw), a genome-scale metabolic model of an organism or community that the file does not name. It holds 6 reactions and 18 genes.

1. L-isoleucine:2-oxoglutarate aminotransferase;isoleucine transaminase;branched-chain-amino-acid aminotransferase, EC 2.6.1.42
   2-oxoglutarate + L-isoleucine <=> (S)-3-methyl-2-oxopentanoate + L-glutamate  (system)
   Genes: BP0103 or BP0769 or BP3398 or BP3571

2. dihydroxy-acid dehydratase;2,3-dihydroxy-3-methylvalerate hydro-lyase;(R)-2,3-dihydroxy-3-methylpentanoate dehydratase, EC 4.2.1.9
   (R)-2,3-dihydroxy-3-methylpentanoate => (S)-3-methyl-2-oxopentanoate + H2O  (system)
   Genes: BP0289 or BP3043

3. (R)-2-methylmalate hydro-lyase (2-methylmaleate-forming), EC 4.2.1.35
   (R)-citramalate <=> citraconate + H2O  (system)
   Genes: BP1356 or BP1482

4. beta-methyl-D-malate hydro-lyase (2-methylmaleate-forming)
   citraconate + H2O => (2R,3S)-3-methylmalate  (system)
   Genes: BP1356 or BP1482

5. beta-methyl-D-malate dehydrogenase;3-methylmalate dehydrogenase
   (2R,3S)-3-methylmalate + NAD+ => 2-oxobutanoate + CO2 + NADH  (system)
   Genes: BP1483

6. pyruvate:2-oxobutanoate acetaldehydetransferase (decarboxylating);acetohydroxybutanoate synthase;(S)-2-aceto-2-hydroxybutanoate synthase, EC 2.2.1.6
   2-oxobutanoate + H+ + pyruvate => (S)-2-aceto-2-hydroxybutanoate + CO2  (system)
   Genes: BP0467 or BP0773 or BP0784 or BP0789 or BP0790 or BP0860 or BP1538 or BP1860 or BP3453

Genes: BP0467, BP0773, BP0784, BP0789, BP0790, BP0860, BP1538, BP1860, BP3453, BP0103, BP0769, BP3398, BP3571, BP0289, BP3043, BP1483, BP1356, BP1482